# Microbial metabolism in diverse environments - Mycolicibacterium madagascariense (part 2 of 3)
KEGG pathway mmag01120
Organism: Mycolicibacterium madagascariense (Prokaryotes > Bacteria > Actinomycetota > Mycolicibacterium)
Projected from a reference pathway through KEGG orthologs, so not all of it need apply to this organism.

## Further reactions
* Toluene <=> Benzyl alcohol. Benzyl alcohol + 2 Oxidized ferredoxin + H2O <=> Toluene + Oxygen + 2 Reduced ferredoxin + 2 H+ (R02550, EC 1.14.13.-). Catalysed by toluene monooxygenase system protein A: MMAD_01710; toluene monooxygenase system ferredoxin subunit: nirD (MMAD_01690); toluene monooxygenase system protein D: MMAD_01680; toluene monooxygenase system protein E: MMAD_01670.
* 4,5-Dihydroxyphthalate <=> 3,4-Dihydroxybenzoate. 4,5-Dihydroxyphthalate <=> 3,4-Dihydroxybenzoate + CO2 (R01635, EC 4.1.1.55). Catalysed by 4,5-dihydroxyphthalate decarboxylase: MMAD_18840.
* Benzene <=> Phenol. Benzene + Oxygen + NADH + H+ <=> Phenol + NAD+ + H2O (R10042, EC 1.14.13.244). Catalysed by phenol/toluene 2-monooxygenase (NADH) P3/A3: mphN (MMAD_31810); phenol/toluene 2-monooxygenase (NADH) P2/A2: MMAD_31790.
* Phenol <=> Catechol. Phenol + Oxygen + NADH + H+ <=> Catechol + NAD+ + H2O (R10043, EC 1.14.13.244). Catalysed by phenol/toluene 2-monooxygenase (NADH) P3/A3: mphN; phenol/toluene 2-monooxygenase (NADH) P2/A2: MMAD_31790.
* Anthranilate <=> Catechol. Anthranilate + Oxygen + NADH + H+ <=> Catechol + Ammonia + CO2 + NAD+ (R00823, EC 1.14.12.1). Catalysed by anthranilate 1,2-dioxygenase ferredoxin component: MMAD_18890.
* Anthranilate <=> Catechol. Anthranilate + Oxygen + NADPH + H+ <=> Catechol + Ammonia + CO2 + NADP+ (R00825, EC 1.14.12.1). Catalysed by anthranilate 1,2-dioxygenase ferredoxin component: MMAD_18890.
* Acetaldehyde <=> Acetate. Acetaldehyde + NAD+ + H2O <=> Acetate + NADH + H+ (R00710, EC 1.2.1.3). Catalysed by aldehyde dehydrogenase (NAD+): MMAD_05220, MMAD_16080, MMAD_16220, MMAD_39040, MMAD_47280, MMAD_53600, MMAD_55800.
* Acetaldehyde <=> Acetate. Acetaldehyde + NADP+ + H2O <=> Acetate + NADPH + H+ (R00711, EC 1.2.1.-). Catalysed by aldehyde dehydrogenase: MMAD_49550.
* Glycolate <=> Glyoxylate. Glycolate + Oxygen <=> Glyoxylate + Hydrogen peroxide (R00475, EC 1.1.3.15). Catalysed by glycolate dehydrogenase FAD-linked subunit: dld (MMAD_24100), MMAD_41200.
* Glycolate <=> Glyoxylate. Glycolate + Acceptor <=> Glyoxylate + Reduced acceptor (R00476, EC 1.1.99.14). Catalysed by glycolate dehydrogenase FAD-linked subunit: dld, MMAD_41200.
* Glycolate <=> Glyoxylate. Glycolate + NAD+ <=> Glyoxylate + NADH + H+ (R00717, EC 1.1.1.26). Catalysed by glyoxylate reductase: MMAD_02440.
* Succinate + 2-Hydroxy-2,4-pentadienoate <=> 2-Hydroxy-6-oxonona-2,4-diene-1,9-dioate. 2-Hydroxy-2,4-pentadienoate + Succinate <=> 2-Hydroxy-6-oxonona-2,4-diene-1,9-dioate + H2O (R02603, EC 3.7.1.14). Catalysed by 2-hydroxy-6-oxonona-2,4-dienedioate hydrolase: MMAD_05810, MMAD_39150, MMAD_39670.
* (S)-Malate <=> Glyoxylate. (S)-Malate + CoA <=> Acetyl-CoA + H2O + Glyoxylate (R00472, EC 2.3.3.9). Catalysed by malate synthase: glcB (MMAD_30510).
* Pyruvate <=> Phosphoenolpyruvate. ATP + Pyruvate <=> ADP + Phosphoenolpyruvate (R00200, EC 2.7.1.40). Catalysed by pyruvate kinase: pyk (MMAD_27160).
* Phosphoenolpyruvate <=> Enolpyruvoyl-2-diphospho-5'-guanosine. Phosphoenolpyruvate + GTP <=> Enolpyruvoyl-2-diphospho-5'-guanosine + Diphosphate (R12646, EC 2.7.7.105). Catalysed by 2-phospho-L-lactate/phosphoenolpyruvate guanylyltransferase: cofC.
* Enolpyruvoyl-2-diphospho-5'-guanosine + 7,8-Didemethyl-8-hydroxy-5-deazariboflavin <=> Dehydro coenzyme F420-0. Enolpyruvoyl-2-diphospho-5'-guanosine + 7,8-Didemethyl-8-hydroxy-5-deazariboflavin <=> GMP + Dehydro coenzyme F420-0 (R12648, EC 2.7.8.28). Catalysed by LPPG:FO 2-phospho-L-lactate transferase: cofD.
* Dehydro coenzyme F420-0 <=> Coenzyme F420-0. Coenzyme F420-0 + FMN <=> Dehydro coenzyme F420-0 + Reduced FMN (R12720, EC 1.3.8.17). Catalysed by dehydro coenzyme F420 reductase / coenzyme F420-0:L-glutamate ligase / coenzyme F420-1:gamma-L-glutamate ligase: fbiB.
* Pyruvate <=> Acetyl-CoA. Pyruvate + CoA + NAD+ <=> Acetyl-CoA + CO2 + NADH + H+ (R00209, EC 1.2.1.104). Catalysed by pyruvate dehydrogenase E1 component: MMAD_32320, aceE (MMAD_35090); dihydrolipoyl dehydrogenase: lpdA (MMAD_08260); pyruvate dehydrogenase E2 component (dihydrolipoyllysine-residue acetyltransferase): MMAD_34780.
* Succinate semialdehyde <=> Succinate. Succinate semialdehyde + NAD+ + H2O <=> Succinate + NADH + H+ (R00713, EC 1.2.1.16). Catalysed by succinate-semialdehyde dehydrogenase / glutarate-semialdehyde dehydrogenase: MMAD_45180, MMAD_50980, ssdA.
* Succinate semialdehyde <=> Succinate. Succinate semialdehyde + NADP+ + H2O <=> Succinate + NADPH + H+ (R00714, EC 1.2.1.16, 1.2.1.79). Catalysed by succinate-semialdehyde dehydrogenase / glutarate-semialdehyde dehydrogenase: MMAD_45180, MMAD_50980, ssdA.
* (S)-3-Hydroxybutanoyl-CoA <=> Acetoacetyl-CoA. (S)-3-Hydroxybutanoyl-CoA + NADP+ <=> Acetoacetyl-CoA + NADPH + H+ (R01976, EC 1.1.1.157). Catalysed by 3-hydroxybutyryl-CoA dehydrogenase: fadB2.
* Oxaloacetate <=> Phosphoenolpyruvate. GTP + Oxaloacetate <=> GDP + Phosphoenolpyruvate + CO2 (R00431, EC 4.1.1.32). Catalysed by phosphoenolpyruvate carboxykinase (GTP): pckG (MMAD_04910).
* Oxaloacetate <=> Phosphoenolpyruvate. ITP + Oxaloacetate <=> IDP + Phosphoenolpyruvate + CO2 (R00726, EC 4.1.1.32). Catalysed by phosphoenolpyruvate carboxykinase (GTP): pckG.
* Adipate semialdehyde <=> Adipate. Adipate semialdehyde + NADP+ + H2O <=> Adipate + NADPH + H+ (R05099, EC 1.2.1.4). Catalysed by NADP-dependent aldehyde dehydrogenase: MMAD_17910.
* Adipyl-CoA <=> 5-Carboxy-2-pentenoyl-CoA. Adipyl-CoA + FAD <=> 5-Carboxy-2-pentenoyl-CoA + FADH2 (R06943, EC 1.3.99.-). Catalysed by acyl-CoA dehydrogenase: MMAD_19590.
* L-Glutamate <=> L-Glutamine. 2 L-Glutamate + NADP+ <=> L-Glutamine + 2-Oxoglutarate + NADPH + H+ (R00114, EC 1.4.1.13). Catalysed by glutamate synthase (NADPH) large chain: MMAD_27140, MMAD_52290; glutamate synthase (NADPH) small chain: MMAD_27150, gltD.
* L-Glutamate <=> 2-Oxoglutarate. L-Glutamate + NAD+ + H2O <=> 2-Oxoglutarate + Ammonia + NADH + H+ (R00243, EC 1.4.1.2). Catalysed by glutamate dehydrogenase: gdh_2 (MMAD_38010).
* 2-Oxoglutarate <=> Succinyl-CoA. 2-Oxoglutarate + CoA + NAD+ <=> Succinyl-CoA + CO2 + NADH + H+ (R08549, EC 1.2.1.105). Catalysed by dihydrolipoyl dehydrogenase: lpdA; multifunctional 2-oxoglutarate metabolism enzyme: kgd (MMAD_41340).
* L-Glutamate <=> 4-Aminobutanoate. L-Glutamate <=> 4-Aminobutanoate + CO2 (R00261, EC 4.1.1.15). Catalysed by glutamate decarboxylase: MMAD_12470.
* 4-Aminobutanoate <=> Succinate semialdehyde. 4-Aminobutanoate + 2-Oxoglutarate <=> Succinate semialdehyde + L-Glutamate (R01648, EC 2.6.1.19). Catalysed by 4-aminobutyrate aminotransferase / (S)-3-amino-2-methylpropionate transaminase / 5-aminovalerate transaminase: gabT.
* L-Glutamate <=> L-Glutamyl-tRNA(Glu). tRNA(Glu) + L-Glutamate + ATP <=> L-Glutamyl-tRNA(Glu) + Diphosphate + AMP (R05578, EC 6.1.1.17). Catalysed by glutamyl-tRNA synthetase: gltX_1 (MMAD_20980), gltX_2 (MMAD_50680).
* L-Glutamyl-tRNA(Glu) <=> (S)-4-Amino-5-oxopentanoate. L-Glutamyl-tRNA(Glu) + NADPH + H+ <=> (S)-4-Amino-5-oxopentanoate + tRNA(Glu) + NADP+ (R04109, EC 1.2.1.70). Catalysed by glutamyl-tRNA reductase: hemA (MMAD_08670).
* (S)-4-Amino-5-oxopentanoate <=> 5-Aminolevulinate. 5-Aminolevulinate <=> (S)-4-Amino-5-oxopentanoate (R02272, EC 5.4.3.8). Catalysed by glutamate-1-semialdehyde 2,1-aminomutase: MMAD_02010, MMAD_03200, hemL (MMAD_08820), MMAD_37060.
* 5-Aminolevulinate <=> Porphobilinogen. 2 5-Aminolevulinate <=> Porphobilinogen + 2 H2O (R00036, EC 4.2.1.24). Catalysed by porphobilinogen synthase: hemB (MMAD_08700).
* Porphobilinogen <=> Hydroxymethylbilane. 4 Porphobilinogen + H2O <=> Hydroxymethylbilane + 4 Ammonia (R00084, EC 2.5.1.61). Catalysed by hydroxymethylbilane synthase: hemC (MMAD_08680).
* Hydroxymethylbilane <=> Uroporphyrinogen III. Hydroxymethylbilane <=> Uroporphyrinogen III + H2O (R03165, EC 4.2.1.75). Catalysed by uroporphyrinogen-III synthase: MMAD_05620; uroporphyrinogen III methyltransferase / synthase: hemD (MMAD_08690).
* Uroporphyrinogen III <=> Precorrin 2. 2 S-Adenosyl-L-methionine + Uroporphyrinogen III <=> 2 S-Adenosyl-L-homocysteine + Precorrin 2 (R03194, EC 2.1.1.107). Catalysed by uroporphyrin-III C-methyltransferase / precorrin-2 dehydrogenase / sirohydrochlorin ferrochelatase: cobA (MMAD_22520); uroporphyrinogen III methyltransferase / synthase: hemD.
* Precorrin 2 <=> Sirohydrochlorin. Precorrin 2 + NAD+ <=> Sirohydrochlorin + NADH + H+ (R03947, EC 1.3.1.76). Catalysed by uroporphyrin-III C-methyltransferase / precorrin-2 dehydrogenase / sirohydrochlorin ferrochelatase: cobA.
* Isocitrate <=> Glyoxylate. Isocitrate <=> Succinate + Glyoxylate (R00479, EC 4.1.3.1). Catalysed by isocitrate/methylisocitrate lyase: aceA_1, aceA_2.
* 3-Phospho-D-glycerate <=> 3-Phosphonooxypyruvate. 3-Phospho-D-glycerate + NAD+ <=> 3-Phosphonooxypyruvate + NADH + H+ (R01513, EC 1.1.1.95). Catalysed by D-3-phosphoglycerate dehydrogenase / 2-oxoglutarate reductase: serA_3 (MMAD_20920).
* D-Fructose 6-phosphate <=> D-Fructose 1,6-bisphosphate. Diphosphate + D-Fructose 6-phosphate <=> Orthophosphate + D-Fructose 1,6-bisphosphate (R00764, EC 2.7.1.90). Catalysed by ATP-dependent phosphofructokinase / diphosphate-dependent phosphofructokinase: pfkA.
* D-Ribose 5-phosphate <=> 5-Phospho-alpha-D-ribose 1-diphosphate. ATP + D-Ribose 5-phosphate <=> AMP + 5-Phospho-alpha-D-ribose 1-diphosphate (R01049, EC 2.7.6.1). Catalysed by ribose-phosphate pyrophosphokinase: prs (MMAD_43660).
* L-Serine <=> O-Acetyl-L-serine. L-Serine + Acetyl-CoA <=> O-Acetyl-L-serine + CoA (R00586, EC 2.3.1.30). Catalysed by serine O-acetyltransferase: cysE (MMAD_14600), MMAD_24460.
* Hydrogen sulfide + O-Acetyl-L-serine <=> Acetate + L-Cysteine. O-Acetyl-L-serine + Hydrogen sulfide <=> L-Cysteine + Acetate (R00897, EC 2.5.1.47). Catalysed by cysteine synthase: MMAD_24450, MMAD_49730.
* L-Serine <=> 5,10-Methylenetetrahydromethanopterin. L-Serine + 5,6,7,8-Tetrahydromethanopterin <=> 5,10-Methylenetetrahydromethanopterin + Glycine + H2O (R09099, EC 2.1.2.1). Catalysed by glycine hydroxymethyltransferase: glyA.
* 2-Phospho-D-glycerate <=> 3-Phospho-D-glycerate (R01518, EC 5.4.2.11). Catalysed by 2,3-bisphosphoglycerate-dependent phosphoglycerate mutase: gpmA (MMAD_08520).
* alpha-D-Glucose 6-phosphate <=> beta-D-Fructose 6-phosphate (R02740, EC 5.3.1.9). Catalysed by glucose-6-phosphate isomerase: pgi.
* 4-Hydroxybenzoate <=> Phenol. 4-Hydroxybenzoate <=> Phenol + CO2 (R01238, EC 4.1.1.61). Catalysed by flavin prenyltransferase: ubiX_1 (MMAD_01760), ubiX_2 (MMAD_18250).
* 3,4-Dihydroxybenzoate <=> 3-Carboxy-cis,cis-muconate. 3,4-Dihydroxybenzoate + Oxygen <=> 3-Carboxy-cis,cis-muconate (R01631, EC 1.13.11.3). Catalysed by protocatechuate 3,4-dioxygenase, alpha subunit: pcaG (MMAD_03500); protocatechuate 3,4-dioxygenase, beta subunit: pcaH (MMAD_03510).
* 4-Hydroxybenzoate <=> 3,4-Dihydroxybenzoate. 4-Hydroxybenzoate + Oxygen + NADPH + H+ <=> 3,4-Dihydroxybenzoate + NADP+ + H2O (R01298, EC 1.14.13.2). Catalysed by p-hydroxybenzoate 3-monooxygenase: pobA (MMAD_03530).
* Methylitaconate <=> 2,3-Dimethylmaleate (R03070, EC 5.3.3.6). Catalysed by methylitaconate Delta-isomerase: yraM (MMAD_18190).
* Formaldehyde <=> Formate. Formaldehyde + NAD+ + H2O <=> Formate + NADH + H+ (R00604, EC 1.2.1.46). Catalysed by glutathione-independent formaldehyde dehydrogenase: fdh (MMAD_03040), fdhA-2 (MMAD_05990).
* S-(Hydroxymethyl)glutathione <=> S-Formylglutathione. S-(Hydroxymethyl)glutathione + NAD+ <=> S-Formylglutathione + NADH + H+ (R06983, EC 1.1.1.284). Catalysed by S-(hydroxymethyl)glutathione dehydrogenase / alcohol dehydrogenase: MMAD_47350, MMAD_55040.
* Methylamine <=> N-Methyl-L-glutamate. Methylamine + L-Glutamate <=> Ammonia + N-Methyl-L-glutamate (R01586, EC 2.1.1.21). Catalysed by methylamine---glutamate N-methyltransferase subunit A: MMAD_50230; methylamine---glutamate N-methyltransferase subunit B: MMAD_50240; methylamine---glutamate N-methyltransferase subunit C: MMAD_50250.
* Toluene <=> o-Cresol. Toluene + Oxygen + NADH + H+ <=> o-Cresol + NAD+ + H2O (R03560, EC 1.14.13.243). Catalysed by phenol/toluene 2-monooxygenase (NADH) P3/A3: mphN; phenol/toluene 2-monooxygenase (NADH) P2/A2: MMAD_31790.
* o-Cresol <=> 2,3-Dihydroxytoluene. o-Cresol + Oxygen + NADH + H+ <=> 2,3-Dihydroxytoluene + NAD+ + H2O (R03608, EC 1.14.13.243). Catalysed by phenol/toluene 2-monooxygenase (NADH) P3/A3: mphN; phenol/toluene 2-monooxygenase (NADH) P2/A2: MMAD_31790.
* Toluene <=> 3-Cresol. Toluene + Oxygen + NADPH + H+ <=> 3-Cresol + NADP+ + H2O (R03562, EC 1.14.13.-). Catalysed by toluene monooxygenase system protein A: MMAD_01710; toluene monooxygenase system ferredoxin subunit: nirD; toluene monooxygenase system protein D: MMAD_01680; toluene monooxygenase system protein E: MMAD_01670.
* Toluene <=> 4-Cresol. Toluene + NADH + H+ + Oxygen <=> 4-Cresol + NAD+ + H2O (R05666, EC 1.14.13.236). Catalysed by toluene monooxygenase system protein A: MMAD_01710; toluene monooxygenase system ferredoxin subunit: nirD; toluene monooxygenase system protein D: MMAD_01680; toluene monooxygenase system protein E: MMAD_01670.
* D-Gluconic acid <=> 6-Phospho-D-gluconate. ATP + D-Gluconic acid <=> ADP + 6-Phospho-D-gluconate (R01737, EC 2.7.1.12). Catalysed by gluconokinase: aroK_2 (MMAD_27550).
* L-Aspartate 4-semialdehyde <=> (2S,4S)-4-Hydroxy-2,3,4,5-tetrahydrodipicolinate. L-Aspartate 4-semialdehyde + Pyruvate <=> (2S,4S)-4-Hydroxy-2,3,4,5-tetrahydrodipicolinate + H2O (R10147, EC 4.3.3.7). Catalysed by 4-hydroxy-tetrahydrodipicolinate synthase: dapA_2 (MMAD_23080).
* Pimeloyl-CoA <=> 6-Carboxyhex-2-enoyl-CoA. Pimeloyl-CoA + NAD+ <=> 6-Carboxyhex-2-enoyl-CoA + NADH + H+ (R05311, EC 1.3.1.62). Catalysed by pimeloyl-CoA dehydrogenase large subunit: MMAD_19200; pimeloyl-CoA dehydrogenase small subunit: MMAD_19190.
* 3-Hydroxypimeloyl-CoA <=> 3-Oxopimeloyl-CoA. 3-Hydroxypimeloyl-CoA + NAD+ <=> 3-Oxopimeloyl-CoA + NADH + H+ (R05305, EC 1.1.1.35). Catalysed by 3-hydroxyacyl-CoA dehydrogenase / enoyl-CoA hydratase / 3-hydroxybutyryl-CoA epimerase: fadB.
* 3-Oxopimeloyl-CoA <=> Glutaryl-CoA. 3-Oxopimeloyl-CoA + CoA <=> Glutaryl-CoA + Acetyl-CoA (R05586, EC 2.3.1.16). Catalysed by acetyl-CoA acyltransferase: MMAD_01300, MMAD_19640, MMAD_25170, MMAD_39360, MMAD_42470, ltp1.
* Xanthine <=> Urate. Xanthine + NAD+ + H2O <=> Urate + NADH + H+ (R02103, EC 1.17.1.4). Catalysed by xanthine dehydrogenase YagR molybdenum-binding subunit: MMAD_10630, MMAD_27720, MMAD_45220; xanthine dehydrogenase YagS FAD-binding subunit: MMAD_10650, MMAD_45230; xanthine dehydrogenase YagT iron-sulfur-binding subunit: MMAD_10640, MMAD_45240.
* Urate <=> 5-Hydroxyisourate. Urate + Oxygen + H2O <=> 5-Hydroxyisourate + Hydrogen peroxide (R02106, EC 1.7.3.3). Catalysed by urate oxidase: MMAD_14320.
* 5-Hydroxyisourate <=> 5-Hydroxy-2-oxo-4-ureido-2,5-dihydro-1H-imidazole-5-carboxylate. 5-Hydroxyisourate + H2O <=> 5-Hydroxy-2-oxo-4-ureido-2,5-dihydro-1H-imidazole-5-carboxylate (R06601, EC 3.5.2.17). Catalysed by 5-hydroxyisourate hydrolase: MMAD_14330.
* 5-Hydroxy-2-oxo-4-ureido-2,5-dihydro-1H-imidazole-5-carboxylate <=> (S)-Allantoin. 5-Hydroxy-2-oxo-4-ureido-2,5-dihydro-1H-imidazole-5-carboxylate <=> (S)-Allantoin + CO2 (R06604, EC 4.1.1.97). Catalysed by 2-oxo-4-hydroxy-4-carboxy-5-ureidoimidazoline decarboxylase: MMAD_14340, MMAD_49250.
* (S)-Allantoin <=> Allantoate. (S)-Allantoin + H2O <=> Allantoate (R02425, EC 3.5.2.5). Catalysed by allantoinase: MMAD_22190.
* Allantoate <=> (S)-Ureidoglycolate + Urea. Allantoate + H2O <=> (S)-Ureidoglycolate + Urea (R02422, EC 3.5.3.4). Catalysed by allantoicase: alc (MMAD_49260).
* Urea <=> HCO3- + Ammonia. Urea + 2 H2O <=> HCO3- + 2 Ammonia (R13420, EC 3.5.1.5). Catalysed by urease subunit alpha: ureC (MMAD_30390); urease subunit beta: ureB (MMAD_30400); urease subunit gamma: ureA (MMAD_30410).
* Ammonia <=> L-Glutamine. ATP + L-Glutamate + Ammonia <=> ADP + Orthophosphate + L-Glutamine (R00253, EC 6.3.1.2). Catalysed by glutamine synthetase: glnA3 (MMAD_03360), MMAD_04010, MMAD_22360, MMAD_29030, glnA_1 (MMAD_29740), glnA_2 (MMAD_34840), glnA_3 (MMAD_34870), glnN (MMAD_37610), glnT (MMAD_50220).
* (S)-Allantoin <=> (R)(-)-Allantoin (R03925, EC 5.1.99.3). Catalysed by allantoin racemase: MMAD_11200, MMAD_35530.
* 1,3,7-Trimethyluric acid <=> 3,6,8-Trimethylallantoin. 1,3,7-Trimethyluric acid + Oxygen + 2 H2O <=> 3,6,8-Trimethylallantoin + CO2 + Hydrogen peroxide (R07981, EC 1.7.3.3). Catalysed by urate oxidase: MMAD_14320.
* Acrylic acid <=> Acrylamide. Acrylic acid + Ammonia <=> Acrylamide + H2O (R05551, EC 3.5.1.4). Catalysed by amidase: MMAD_00420, amiC (MMAD_21950), MMAD_29360, amiA2 (MMAD_36400), amiB2 (MMAD_41100).
* Acrylamide <=> Acrylonitrile. Acrylamide <=> Acrylonitrile + H2O (R05379, EC 4.2.1.84). Catalysed by nitrile hydratase subunit alpha: nthA (MMAD_28160); nitrile hydratase subunit beta: MMAD_28170.
* 3'-Phosphoadenylyl sulfate <=> Adenylyl sulfate. 3'-Phosphoadenylyl sulfate + H2O <=> Adenylyl sulfate + Orthophosphate (R00508, EC 3.1.3.7). Catalysed by 3'(2'), 5'-bisphosphate nucleotidase: MMAD_33810, MMAD_40800; bifunctional oligoribonuclease and PAP phosphatase NrnA: MMAD_22660.
* O-Succinyl-L-homoserine + Hydrogen sulfide <=> L-Homocysteine + Succinate (R01288, EC 2.5.1.48, 2.5.1.-). Catalysed by cystathionine gamma-synthase: MMAD_42990; O-succinylhomoserine sulfhydrylase: metZ (MMAD_07350).
* Hydrogen sulfide <=> Polysulfide. n Hydrogen sulfide + n Quinone <=> Polysulfide + n Hydroquinone (R10152, EC 1.8.5.4). Catalysed by sulfide:quinone oxidoreductase: MMAD_38090, MMAD_50520, MMAD_56140.
* 3-Oxoadipate <=> 3-Oxoadipyl-CoA. Succinyl-CoA + 3-Oxoadipate <=> Succinate + 3-Oxoadipyl-CoA (R02990, EC 2.8.3.6). Catalysed by 3-oxoadipate CoA-transferase, alpha subunit: MMAD_03470; 3-oxoadipate CoA-transferase, beta subunit: catJ (MMAD_03460).
* Thiosulfate <=> Sulfite. Thiosulfate + Cyanide ion <=> Sulfite + Thiocyanate (R01931, EC 2.8.1.1). Catalysed by thiosulfate/3-mercaptopyruvate sulfurtransferase: sseA (MMAD_14410), MMAD_46910, sseB (MMAD_48740).
* D-Glucose 1-phosphate <=> UDP-glucose. UTP + D-Glucose 1-phosphate <=> Diphosphate + UDP-glucose (R00289, EC 2.7.7.9). Catalysed by UTP--glucose-1-phosphate uridylyltransferase: galU (MMAD_44760).
* UDP-glucose <=> UDP-glucuronate. UDP-glucose + H2O + 2 NAD+ <=> UDP-glucuronate + 2 NADH + 2 H+ (R00286, EC 1.1.1.22). Catalysed by UDPglucose 6-dehydrogenase: MMAD_04510.
* O-Phospho-L-serine <=> L-Serine. O-Phospho-L-serine + H2O <=> L-Serine + Orthophosphate (R00582, EC 3.1.3.3). Catalysed by phosphoserine phosphatase: serB (MMAD_20360).
* Ethanol <=> Acetaldehyde. Ethanol + NADP+ <=> Acetaldehyde + NADPH + H+ (R00746, EC 1.1.1.2). Catalysed by alcohol dehydrogenase (NADP+): adhC2 (MMAD_20180).
* Ethanol <=> Acetaldehyde. Ethanol + NAD+ <=> Acetaldehyde + NADH + H+ (R00754, EC 1.1.1.1). Catalysed by alcohol dehydrogenase: MMAD_07190, adh_2 (MMAD_17860); S-(hydroxymethyl)glutathione dehydrogenase / alcohol dehydrogenase: MMAD_47350, MMAD_55040.
* D-Fructose 1-phosphate <=> Glycerone phosphate. D-Fructose 1-phosphate <=> Glycerone phosphate + D-Glyceraldehyde (R02568, EC 4.1.2.13). Catalysed by fructose-bisphosphate aldolase, class I: MMAD_37400; fructose-bisphosphate aldolase, class II: fbaA, MMAD_10870.
* alpha-D-Glucose <=> beta-D-Glucose (R01602, EC 5.1.3.3). Catalysed by aldose 1-epimerase: MMAD_07050.
* beta-D-Glucose <=> D-Glucono-1,5-lactone. beta-D-Glucose + NAD+ <=> D-Glucono-1,5-lactone + NADH + H+ (R01520, EC 1.1.1.47). Catalysed by glucose 1-dehydrogenase: gdh_1 (MMAD_24070).
* beta-D-Glucose <=> D-Glucono-1,5-lactone. beta-D-Glucose + NADP+ <=> D-Glucono-1,5-lactone + NADPH + H+ (R01521, EC 1.1.1.47). Catalysed by glucose 1-dehydrogenase: gdh_1.
* beta-D-Glucose <=> beta-D-Glucose 6-phosphate. ATP + beta-D-Glucose <=> ADP + beta-D-Glucose 6-phosphate (R01600, EC 2.7.1.2). Catalysed by glucokinase: MMAD_10700.
* beta-D-Glucose <=> beta-D-Glucose 6-phosphate. Polyphosphate + beta-D-Glucose <=> Polyphosphate + beta-D-Glucose 6-phosphate (R02187, EC 2.7.1.63). Catalysed by polyphosphate glucokinase: MMAD_23590.
* alpha-D-Glucose <=> alpha-D-Glucose 6-phosphate. ATP + alpha-D-Glucose <=> ADP + alpha-D-Glucose 6-phosphate (R01786, EC 2.7.1.2). Catalysed by glucokinase: MMAD_10700.
* alpha-D-Glucose <=> alpha-D-Glucose 6-phosphate. Polyphosphate + alpha-D-Glucose <=> Polyphosphate + alpha-D-Glucose 6-phosphate (R02189, EC 2.7.1.63). Catalysed by polyphosphate glucokinase: MMAD_23590.
* D-Glucose 1-phosphate <=> alpha-D-Glucose 6-phosphate (R00959, EC 5.4.2.2). Catalysed by phosphoglucomutase: pgm (MMAD_18040).
* Butanal <=> Butanoyl-CoA. Butanal + CoA + NAD+ <=> Butanoyl-CoA + NADH + H+ (R01172, EC 1.2.1.10). Catalysed by acetaldehyde dehydrogenase: MMAD_42130, mhpF.
* myo-Inositol <=> 2,4,6/3,5-Pentahydroxycyclohexanone. myo-Inositol + NAD+ <=> 2,4,6/3,5-Pentahydroxycyclohexanone + NADH + H+ (R01183, EC 1.1.1.18). Catalysed by myo-inositol 2-dehydrogenase / D-chiro-inositol 1-dehydrogenase: MMAD_37340, MMAD_37350, iolG (MMAD_37540).
* 2,4,6/3,5-Pentahydroxycyclohexanone <=> 3D-3,5/4-Trihydroxycyclohexane-1,2-dione. 2,4,6/3,5-Pentahydroxycyclohexanone <=> 3D-3,5/4-Trihydroxycyclohexane-1,2-dione + H2O (R02782, EC 4.2.1.44). Catalysed by inosose dehydratase: MMAD_37360, MMAD_37530.
* 3D-3,5/4-Trihydroxycyclohexane-1,2-dione <=> 5-Deoxy-D-glucuronate. 3D-3,5/4-Trihydroxycyclohexane-1,2-dione + H2O <=> 5-Deoxy-D-glucuronate (R08603, EC 3.7.1.22). Catalysed by 3D-(3,5/4)-trihydroxycyclohexane-1,2-dione acylhydrolase (decyclizing): MMAD_37520.
* 5-Deoxy-D-glucuronate <=> 2-Deoxy-5-keto-D-gluconic acid (R08503, EC 5.3.1.30). Catalysed by 5-deoxy-glucuronate isomerase: MMAD_37510.
* 2-Deoxy-5-keto-D-gluconic acid <=> 2-Deoxy-5-keto-D-gluconic acid 6-phosphate. 2-Deoxy-5-keto-D-gluconic acid + ATP <=> 2-Deoxy-5-keto-D-gluconic acid 6-phosphate + ADP (R05661, EC 2.7.1.92). Catalysed by 5-dehydro-2-deoxygluconokinase: MMAD_37490.
* Benzoyl phosphate <=> Benzoate. Benzoyl phosphate + H2O <=> Benzoate + Orthophosphate (R01421, EC 3.6.1.7). Catalysed by acylphosphatase: acyP (MMAD_21330).
* Cholesterol <=> Cholest-4-en-3-one. Cholesterol + Oxygen <=> Cholest-4-en-3-one + Hydrogen peroxide (R01459, EC 1.1.3.6). Catalysed by cholesterol oxidase: MMAD_01920, MMAD_12650, MMAD_13880.
* Cholest-4-en-3-one <=> Delta4-Dafachronic acid. Cholest-4-en-3-one + 6 Reduced ferredoxin + 6 H+ + 3 Oxygen <=> Delta4-Dafachronic acid + 6 Oxidized ferredoxin + 4 H2O (R11357, EC 1.14.15.29). Catalysed by cholest-4-en-3-one 26-monooxygenase: MMAD_29510, MMAD_47220, MMAD_48270.
* Delta4-Dafachronic acid <=> (25S)-3-Oxocholest-4-en-26-oyl-CoA. ATP + Delta4-Dafachronic acid + CoA <=> AMP + Diphosphate + (25S)-3-Oxocholest-4-en-26-oyl-CoA (R10770, EC 6.2.1.42). Catalysed by 3-oxocholest-4-en-26-oate---CoA ligase: MMAD_30880, MMAD_47750.
* (25S)-3-Oxocholest-4-en-26-oyl-CoA <=> 3-Oxocholest-4,24-dien-26-oyl-CoA. (25S)-3-Oxocholest-4-en-26-oyl-CoA + Acceptor <=> 3-Oxocholest-4,24-dien-26-oyl-CoA + Reduced acceptor (R13463, EC 1.3.99.-). Catalysed by 3-oxocholest-4-en-26-oyl-CoA dehydrogenase alpha subunit: MMAD_47690; 3-oxocholest-4-en-26-oyl-CoA dehydrogenase beta subunit: MMAD_47700.
* Cholest-4-en-3-one <=> (25R)-3-Oxocholest-4-en-26-oate. Cholest-4-en-3-one + 6 Reduced [2Fe-2S] ferredoxin + 3 Oxygen <=> (25R)-3-Oxocholest-4-en-26-oate + 6 Oxidized [2Fe-2S] ferredoxin + 4 H2O (R11361, EC 1.14.15.28). Catalysed by cholest-4-en-3-one 26-monooxygenase: MMAD_47780.
* (25R)-3-Oxocholest-4-en-26-oate <=> (25R)-3-Oxocholest-4-en-26-oyl-CoA. (25R)-3-Oxocholest-4-en-26-oate + ATP + CoA <=> (25R)-3-Oxocholest-4-en-26-oyl-CoA + AMP + Diphosphate (R13461, EC 6.2.1.42). Catalysed by 3-oxocholest-4-en-26-oate---CoA ligase: MMAD_30880, MMAD_47750.
* Pyridoxine <=> Pyridoxal. Pyridoxine + NADP+ <=> Pyridoxal + NADPH + H+ (R01708, EC 1.1.1.65). Catalysed by pyridoxine 4-dehydrogenase: MMAD_37850, MMAD_49960.
* Pyridoxamine <=> Pyridoxal. Pyridoxamine + H2O + Oxygen <=> Pyridoxal + Ammonia + Hydrogen peroxide (R01710, EC 1.4.3.5). Catalysed by pyridoxamine 5'-phosphate oxidase: MMAD_46090.
* Pyridoxine <=> Pyridoxal. Pyridoxine + Oxygen <=> Pyridoxal + Hydrogen peroxide (R01711, EC 1.4.3.5). Catalysed by pyridoxamine 5'-phosphate oxidase: MMAD_46090.
* L-Homoserine <=> O-Phospho-L-homoserine. ATP + L-Homoserine <=> ADP + O-Phospho-L-homoserine (R01771, EC 2.7.1.39). Catalysed by homoserine kinase: thrB (MMAD_40620).
* O-Phospho-L-homoserine <=> L-Threonine. O-Phospho-L-homoserine + H2O <=> L-Threonine + Orthophosphate (R01466, EC 4.2.3.1). Catalysed by threonine synthase: thrC (MMAD_40630).
* L-Threonine <=> Glycine. L-Threonine <=> Glycine + Acetaldehyde (R00751, EC 4.1.2.48). Catalysed by threonine aldolase: MMAD_48670, MMAD_51060.
* L-Homoserine <=> L-Aspartate 4-semialdehyde. L-Homoserine + NAD+ <=> L-Aspartate 4-semialdehyde + NADH + H+ (R01773, EC 1.1.1.3). Catalysed by homoserine dehydrogenase: MMAD_40640.
* L-Homoserine <=> L-Aspartate 4-semialdehyde. L-Homoserine + NADP+ <=> L-Aspartate 4-semialdehyde + NADPH + H+ (R01775, EC 1.1.1.3). Catalysed by homoserine dehydrogenase: MMAD_40640.
* L-Homoserine <=> O-Succinyl-L-homoserine. Succinyl-CoA + L-Homoserine <=> CoA + O-Succinyl-L-homoserine (R01777, EC 2.3.1.46). Catalysed by homoserine O-acetyltransferase/O-succinyltransferase: MMAD_04630, metX (MMAD_13120).
* Androstenedione <=> Androsta-1,4-diene-3,17-dione. Androstenedione + Acceptor <=> Androsta-1,4-diene-3,17-dione + Reduced acceptor (R09884, EC 1.3.99.4). Catalysed by 3-oxosteroid 1-dehydrogenase: MMAD_39640, MMAD_39690, ksdD (MMAD_48010).
* Androsta-1,4-diene-3,17-dione <=> 9alpha-Hydroxyandrosta-1,4-diene-3,17-dione. Androsta-1,4-diene-3,17-dione + 2 Reduced ferredoxin + 2 H+ + Oxygen <=> 9alpha-Hydroxyandrosta-1,4-diene-3,17-dione + 2 Oxidized ferredoxin + H2O (R09860, EC 1.14.15.30). Catalysed by 3-ketosteroid 9alpha-monooxygenase subunit A: MMAD_02700, kshA (MMAD_47870); 3-ketosteroid 9alpha-monooxygenase subunit B: kshB (MMAD_48600).
* 3-Hydroxy-9,10-secoandrosta-1,3,5(10)-triene-9,17-dione <=> 3,4-Dihydroxy-9,10-secoandrosta-1,3,5(10)-triene-9,17-dione. 3-Hydroxy-9,10-secoandrosta-1,3,5(10)-triene-9,17-dione + Reduced FMN + Oxygen <=> 3,4-Dihydroxy-9,10-secoandrosta-1,3,5(10)-triene-9,17-dione + FMN + H2O (R09819, EC 1.14.14.12). Catalysed by 3-hydroxy-9,10-secoandrosta-1,3,5(10)-triene-9,17-dione monooxygenase: MMAD_48590.
* 3,4-Dihydroxy-9,10-secoandrosta-1,3,5(10)-triene-9,17-dione <=> 3-Hydroxy-5,9,17-trioxo-4,5:9,10-disecoandrosta-1(10),2-dien-4-oate. 3,4-Dihydroxy-9,10-secoandrosta-1,3,5(10)-triene-9,17-dione + Oxygen <=> 3-Hydroxy-5,9,17-trioxo-4,5:9,10-disecoandrosta-1(10),2-dien-4-oate (R04597, EC 1.13.11.25). Catalysed by 3,4-dihydroxy-9,10-secoandrosta-1,3,5(10)-triene-9,17-dione 4,5-dioxygenase: MMAD_48570.
